One subsystem of AGORA2 Enterococcus faecalis B16457, a genome-scale metabolic model of Enterococcus faecalis B16457, version 2.01: 16 reactions and 12 genes.

1. Cytosine Deaminase, EC 3.5.4.1
   cytosine + H2O + H+ => Ammonium + uracil  (cytosol)
   Genes: Q95_RS13395 or Q95_RS16460 or Q95_RS16400 or Q95_RS13390
   Rhea 20608; KEGG R00974; MetaNetX MNXR96927

2. Pyrimidine-Nucleoside Phosphorylase (Uracil), EC 2.4.2.2, 2.4.2.3
   phosphate + Uridine <=> alpha-D-Ribose 1-phosphate + uracil  (cytosol)
   Genes: Q95_RS17860
   Rhea 24391; KEGG R01876; MetaNetX MNXR103377

3. pyrimidine nucleoside phosphorylase cytosine, EC 2.4.2.2
   cytosine + alpha-D-Ribose 1-phosphate <=> Cytidine + phosphate  (cytosol)
   Genes: Q95_RS17860
   MetaNetX MNXR4547

4. Cytidine Deaminase, EC 3.5.4.5
   Cytidine + H2O + H+ => Ammonium + Uridine  (cytosol)
   Genes: Q95_RS17870
   Rhea 16072; KEGG R01878; MetaNetX MNXR97039

5. DCMP Deaminase, EC 3.5.4.12
   dCMP + H2O + H+ <=> dUMP + Ammonium  (cytosol)
   Genes: Q95_RS07770
   Rhea 22927; KEGG R01663; MetaNetX MNXR97185

6. 5-Nucleotidase (dUMP), EC 3.1.3.5, 3.1.3.89
   dUMP + H2O => Deoxyuridine + phosphate  (cytosol)
   Genes: Q95_RS17365
   Rhea 29358; KEGG R02102; MetaNetX MNXR102028

7. NAD dependent dihydoorotic acid dehydrogenase
   (S)-dihydroorotate + NAD+ => H+ + NADH + Orotate  (cytosol)
   Genes: 1151187.3.1393_10.peg or 1151187.3.1394_11.peg

8. Dihydropyrimidinase (5, 6-Dihydrouracil), EC 3.5.2.2
   5,6-dihydrouracil + H2O => N-carbamoyl-beta-alaninate + H+  (cytosol)
   Genes: Q95_RS07100
   Rhea 16124; KEGG R02269; MetaNetX MNXR97432

9. Dihydropyrimidinase (Dihydrothymine), EC 3.5.2.2
   5,6-dihydrothymine + H2O => 3-Ureidoisobutyrate + H+  (cytosol)
   Genes: Q95_RS07100
   MetaNetX MNXR97433

10. DUTP Diphosphatase, EC 3.6.1.-, 3.6.1.23, 3.6.1.9
   dUTP + H2O => dUMP + H+ + Diphosphate  (cytosol)
   Genes: Q95_RS17275
   Rhea 10251; KEGG R02100; MetaNetX MNXR97822

11. 5-Methylcytosine aminohydrolase, EC 3.5.4.1
   5-Methylcytosine + H2O + H+ => Ammonium + Thymine  (cytosol)
   Genes: Q95_RS13395 or Q95_RS16460 or Q95_RS13390 or Q95_RS16400
   MetaNetX MNXR83288

12. 5-Nucleotidase (UMP), EC 3.1.3.5
   H2O + UMP => phosphate + Uridine  (cytosol)
   Genes: Q95_RS17365
   Rhea 29362; KEGG R00963; MetaNetX MNXR102032

13. 5-Nucleotidase (dCMP), EC 3.1.3.5, 3.1.3.89
   dCMP + H2O => Deoxycytidine + phosphate  (cytosol)
   Genes: Q95_RS17365
   Rhea 29366; KEGG R01664; MetaNetX MNXR102033

14. Deoxycytidine Deaminase, EC 3.5.4.5
   Deoxycytidine + H2O + H+ => Deoxyuridine + Ammonium  (cytosol)
   Genes: Q95_RS17870
   Rhea 13436; KEGG R02485; MetaNetX MNXR97207

15. 5-Nucleotidase (CMP), EC 3.1.3.5, 3.1.3.91
   CMP + H2O => Cytidine + phosphate  (cytosol)
   Genes: Q95_RS17365
   Rhea 29370; KEGG R00511; MetaNetX MNXR102034

16. 5-Nucleotidase (dTMP), EC 3.1.3.35, 3.1.3.5, 3.1.3.89
   dTMP + H2O => phosphate + Thymidine  (cytosol)
   Genes: Q95_RS17365
   Rhea 11083; KEGG R01569; MetaNetX MNXR102035

Genes: Q95_RS13395, Q95_RS16460, Q95_RS16400, Q95_RS13390, Q95_RS17870, Q95_RS07770, 1151187.3.1393_10.peg, 1151187.3.1394_11.peg, Q95_RS07100, Q95_RS17275, Q95_RS17365, Q95_RS17860

Subsystem: Pyrimidine catabolism